Pyruvate metabolism in Enterococcus caccae ATCC BAA-1240
Subsystem of AGORA 1.03 Enterococcus caccae ATCC BAA-1240, a genome-scale metabolic model of Enterococcus caccae ATCC BAA-1240. It holds 20 reactions and 30 genes.

1. acetate kinase (ACKr), EC 2.7.2.1, 2.7.2.15
   acetate + ATP <-> Acetyl phosphate + ADP  (cytosol)
   Genes: g.30368.CDS.1545

2. phosphotransacetylase (PTAr), EC 2.3.1.8
   Acetyl-CoA + phosphate <-> Acetyl phosphate + CoA  (cytosol)
   Genes: g.30368.CDS.1889

3. alcohol dehydrogenase (glycerol) (ALCD19), EC 1.1.1.21, 1.1.1.72
   D-Glyceraldehyde + H+ + NADH <-> Glycerol + NAD+  (cytosol)
   Genes: g.30368.CDS.603 or g.30368.CDS.372 or g.30368.CDS.127 or g.30368.CDS.1317

4. alcohol dehydrogenase (butanol) (ALCD4), EC 1.1.1, 1.1.1.-
   butanol + NAD+ <-> Butanal + H+ + NADH  (cytosol)
   Genes: unknown gene and g.30368.CDS.2671

5. Dihydroxyacetone phosphotransferase (DHAPT), EC 2.7.1.121
   glycerone + Phosphoenolpyruvate -> Dihydroxyacetone phosphate + pyruvate  (cytosol)
   Genes: g.30368.CDS.2373 or g.30368.CDS.2373 or g.30368.CDS.2662 or g.30368.CDS.2503

6. Methylglyoxal Synthase (MGSA), EC 4.2.3.3
   Dihydroxyacetone phosphate -> methylglyoxal + phosphate  (cytosol)
   Genes: g.30368.CDS.1483

7. Lactoylglutathione Lyase (LGTHL), EC 4.4.1.5
   Reduced glutathione + methylglyoxal -> (R)-S-lactoylglutathionate(1-)  (cytosol)
   Genes: g.30368.CDS.920

8. Hydroxyacylglutathione Hydrolase (GLYOX), EC 3.1.2.6
   H2O + (R)-S-lactoylglutathionate(1-) -> Reduced glutathione + H+ + (R)-lactate  (cytosol)
   Genes: g.30368.CDS.514

9. L-Lactate dehydrogenase, reversible (L_LACDr)
   2 Ferricytochrome c + (S)-lactate <-> 2 Ferrocytochrome C + 2 H+ + pyruvate  (cytosol)
   Genes: g.30368.CDS.2872 or g.30368.CDS.1628

10. pyruvate formate lyase (PFL), EC 2.3.1.54
   CoA + pyruvate -> Acetyl-CoA + Formate  (cytosol)
   Genes: (g.30368.CDS.866 or g.30368.CDS.214) or (g.30368.CDS.664 or g.30368.CDS.577)

11. acetaldehyde dehydrogenase (acetylating) (ACALD), EC 1.2.1.10
   acetaldehyde + CoA + NAD+ <-> Acetyl-CoA + H+ + NADH  (cytosol)
   Genes: g.30368.CDS.1317

12. Acetyl-CoA:carbon-dioxide ligase (ADP-forming) (ACCOACL)
   Acetyl-CoA + Carboxybiotin-carboxyl-carrier protein -> Holocarboxylase (biotin covalent bound to Lys residue of apoC) + Malonyl-CoA  (cytosol)
   Genes: g.30368.CDS.218 and g.30368.CDS.928

13. Pyruvate-flavodoxin oxidoreductase (EC 1.2.7.-) (POR4)
   Acetyl-CoA + CO2 + Reduced ferredoxin <-> CoA + Oxidized ferredoxin + H+ + pyruvate  (cytosol)
   Genes: g.30368.CDS.698 or g.30368.CDS.1126

14. pyruvate decarboxylase (PYRDC), EC 4.1.1.1
   H+ + pyruvate -> acetaldehyde + CO2  (cytosol)
   Genes: g.30368.CDS.1274 or g.30368.CDS.1274

15. pyruvate oxidase (PYROX)
   H+ + O2 + phosphate + pyruvate -> Acetyl phosphate + CO2 + Hydrogen peroxide  (cytosol)
   Genes: g.30368.CDS.1000

16. S lactate acetaldehyde lyase formate forming, irreversible (LACLi)
   (S)-lactate -> acetaldehyde + Formate  (cytosol)
   Genes: g.30368.CDS.2951 or g.30368.CDS.1878

17. L-Lactate dehydrogenase (ubiquinone) (L_LACD2), EC 1.1.2.3
   (S)-lactate + Ubiquinone-8 -> pyruvate + Ubiquinol-8  (cytosol)
   Genes: g.30368.CDS.2872 or g.30368.CDS.1628

18. L-Lactate dehydrogenase (menaquinone) (L_LACD3), EC 1.1.2.3
   (S)-lactate + Menaquinone 8 -> Menaquinol 8 + pyruvate  (cytosol)
   Genes: g.30368.CDS.1628 or g.30368.CDS.2872

19. Malic Enzyme (NADP) (ME2), EC 1.1.1.40
   (S)-malate(2-) + NADP+ -> CO2 + NADPH + pyruvate  (cytosol)
   Genes: g.30368.CDS.1963

20. Pyrophosphate:acetate phosphotransferase (PPIACPT)
   acetate + Diphosphate -> Acetyl phosphate + phosphate  (cytosol)
   Genes: g.30368.CDS.824 or g.30368.CDS.488

Genes: g.30368.CDS.1317, g.30368.CDS.218, g.30368.CDS.928, g.30368.CDS.1545, g.30368.CDS.603, g.30368.CDS.372, g.30368.CDS.127, g.30368.CDS.2671, g.30368.CDS.2373, g.30368.CDS.2662, g.30368.CDS.2503, g.30368.CDS.514, g.30368.CDS.2951, g.30368.CDS.1878, g.30368.CDS.920, g.30368.CDS.2872, g.30368.CDS.1628, g.30368.CDS.1963, g.30368.CDS.1483, g.30368.CDS.866, g.30368.CDS.214, g.30368.CDS.664, g.30368.CDS.577, g.30368.CDS.698, g.30368.CDS.1126, g.30368.CDS.824, g.30368.CDS.488, g.30368.CDS.1889, g.30368.CDS.1274, g.30368.CDS.1000